1950545.0 (lanl/friendlyNets): Peptidoglycan biosynthesis
Organism: Bacteroidales bacterium UBA4181
6 reactions and 7 genes.
The model file names no subsystems; reactions are grouped by the subsystem or pathway that their identifiers have in BiGG, VMH, KEGG or MetaCyc, so a group may be only a fragment of its pathway.

1. Undecaprenyl-diphospho-N-acetylmuramoyl-(N-acetylglucosamine)-L-alanyl-gamma-D-glutamyl-L-lysyl-D-alanyl-D-alanine:ammonia ligase (ADP-forming), EC 6.3.5.-
   Undecaprenyl-diphospho-N-acetylmuramoyl-(N-acetylglucosamine)-L-alanyl-gamma-D-glutamyl-L-lysyl-D-alanyl-D-alanine + ATP + NH3 → Undecaprenyl-diphospho-N-acetylmuramoyl-(N-acetylglucosamine)-L-alanyl-D-isoglutaminyl-L-lysyl-D-alanyl-D-alanine + ADP + Phosphate + H+  (cytosol)
   Genes: MDA3823740.1

2. UDP-N-acetylmuramoyl-L-alanyl-D-glutamyl-L-lysine:alanyl-D-alanine, EC 6.3.2.10
   Ala-Ala + UDP-N-acetylmuramoyl-L-alanyl-gamma-D-glutamyl-L-lysine + ATP → ADP + Phosphate + H+ + UDPMurAc(oyl-L-Ala-D-gamma-Glu-L-Lys-D-Ala-D-Ala)  (cytosol)
   Genes: MDA3823062.1 or MDA3821583.1 or MDA3823487.1

3. UDPMurAc(oyl-L-Ala-D-gamma-Glu-L-Lys-D-Ala-D-Ala):undecaprenyl-phosphate phospho-N-acetylmuramoyl-pentapeptide-transferase, EC 2.7.8.13
   Undecaprenylphosphate + UDPMurAc(oyl-L-Ala-D-gamma-Glu-L-Lys-D-Ala-D-Ala) ⇌ MurAc(oyl-L-Ala-D-gamma-Glu-L-Lys-D-Ala-D-Ala)-diphospho- undecaprenol + UMP  (cytosol)
   Genes: MDA3821582.1 or MDA3823564.1

4. UDP-N-acetylmuramoyl-L-alanyl-gamma-D-glutamyl-meso-2,6-diaminopimeloyl-D-alanyl-D-alanine:undecaprenyl-phosphate phospho-N-acetylmuramoyl-pentapeptide-transferase, EC 2.7.8.13
   UDP-N-acetylmuramoyl-L-alanyl-D-glutamyl-6-carboxy-L-lysyl-D-alanyl- D-alanine + Undecaprenylphosphate ⇌ Undecaprenyl-diphospho-N-acetylmuramoyl-L-alanyl-D-glutamyl-meso-2-6-diaminopimeloyl-D-alanyl-D-alanine + UMP  (cytosol)
   Genes: MDA3821582.1 or MDA3823564.1

5. UDP-N-acetyl-D-glucosamine:undecaprenyl-diphospho-N-acetylmuramoyl-L-alanyl-gamma-D-glutamyl-meso-2,6-diaminopimeloyl-D-alanyl-D-alanine 4-beta-N-acetylglucosaminlytransferase, EC 2.4.1.227
   UDP-N-acetylglucosamine + Undecaprenyl-diphospho-N-acetylmuramoyl-L-alanyl-D-glutamyl-meso-2-6-diaminopimeloyl-D-alanyl-D-alanine → UDP + Undecaprenyl-diphospho-N-acetylmuramoyl--N-acetylglucosamine-L-ala-D-glu-meso-2-6-diaminopimeloyl-D-ala-D-ala  (cytosol)

6. Undecaprenyl-diphosphate phosphohydrolase, EC 3.6.1.27
   H2O + Bactoprenyl diphosphate → Phosphate + 2 H+ + Undecaprenylphosphate  (cytosol)
   Genes: MDA3822940.1

Genes: MDA3821582.1, MDA3823564.1, MDA3823740.1, MDA3823062.1, MDA3821583.1, MDA3823487.1, MDA3822940.1